gapseq_com (YunliEricHsieh/IMIC): Reactions with no subsystem (part 95 of 102)
Organism: an organism or community that the file does not name
28846 reactions and 7829 genes.

- MNXM8 + MNXM729371 -> MNXM10 + MNXM13 + MNXM731896 in the cytosol_1. MNXR151547_c1, encoded by HLX43_03475.
- MNXM37 + MNXM1 + MNXM10 + MNXM20 -> 2 MNXM741173 + MNXM8 in the cytosol_1. MNXR100289_c1_r, encoded by HLX43_01900.
- MNXM741173 -> MNXM331 in the cytosol_1. MNXR100288_c1, encoded by HLX43_14545.
- MNXM3 + MNXM331 + MNXM732162 -> MNXM1 + MNXM9 + MNXM40333 + MNXM741612 in the cytosol_1. MNXR146663_c1, encoded by HLX43_00435 or HLX43_00890 or HLX43_03495 or HLX43_06905 or HLX43_07320.
- MNXM1 + H2O + MNXM726955 -> MNXM729302 + MNXM23 + MNXM161585 in the cytosol_1. MNXR148215_c1, encoded by HLX43_11475.
- MNXM729302 + MNXM23 + MNXM735173 -> H2O + MNXM927 in the cytosol_1. MNXR96943_c1_r, encoded by HLX43_00435 or HLX43_00890 or HLX43_03495 or HLX43_06905 or HLX43_07320.
- H2O + MNXM927 -> MNXM729302 + MNXM23 + MNXM735173 in the cytosol_1. MNXR96943_c1, encoded by HLX43_04230.
- MNXM23 + MNXM1705 -> MNXM1103847 + MNXM256 in the cytosol_1. MNXR190694_c1_r, encoded by HLX43_03475 or HLX43_12310.
- MNXM1103847 + MNXM256 -> MNXM23 + MNXM1705 in the cytosol_1. MNXR190694_c1, no gene assigned.
- MNXM1705 + MNXM1024 -> MNXM256 + MNXM730605 in the cytosol_1. MNXR145928_c1, encoded by HLX43_12155.
- MNXM256 + MNXM733314 -> MNXM1104056 + MNXM1108350 in the cytosol_1. MNXR143595_c1, encoded by HLX43_00435 or HLX43_00890 or HLX43_03495 or HLX43_06905 or HLX43_07320.
- MNXM1104056 + MNXM5511 -> MNXM733314 + MNXM5412 in the cytosol_1. MNXR143581_c1, encoded by HLX43_02310 or HLX43_02315.
- MNXM733314 + MNXM5412 -> MNXM1104056 + MNXM5511 in the cytosol_1. MNXR143581_c1_r, encoded by HLX43_09685.
- MNXM1104056 -> MNXM1103205 in the cytosol_1. MNXR189820_c1_r, encoded by HLX43_12465.
- MNXM1103205 + MNXM1993 -> MNXM9 + MNXM6921 in the cytosol_1. MNXR111790_c1, encoded by HLX43_04230.
- MNXM3 + MNXM6921 -> MNXM40333 + MNXM6123 in the cytosol_1. MNXR111792_c1, encoded by HLX43_03510 or HLX43_04280.
- MNXM40333 + MNXM411 -> MNXM1 + MNXM3 + MNXM266 in the cytosol_1. MNXR97053_c1_r, encoded by HLX43_05950 or HLX43_07910.
- MNXM1 + MNXM738702 + MNXM731037 -> MNXM5 + MNXM1453 + MNXM90886 in the cytosol_1. MNXR145079_c1, encoded by HLX43_02745 or HLX43_11275.
- MNXM5 + MNXM169484 -> MNXM1 + MNXM738702 + MNXM732894 in the cytosol_1. MNXR148251_c1, encoded by HLX43_00795.
- MNXM1 + MNXM741393 + MNXM735848 -> MNXM729066 + MNXM2091 in the cytosol_1. MNXR148574_c1, encoded by HLX43_00795.
- MNXM729066 + MNXM2091 -> MNXM1 + MNXM741393 + MNXM735848 in the cytosol_1. MNXR148574_c1_r, encoded by HLX43_11955.
- MNXM1 + MNXM1024 + MNXM1103447 -> MNXM13 + MNXM738205 in the cytosol_1. MNXR135305_c1, encoded by HLX43_14275.
- MNXM727276 + MNXM738205 -> MNXM1277 + MNXM1105985 in the cytosol_1. MNXR135216_c1_r, encoded by HLX43_04765 or HLX43_06740 or HLX43_13245.
- MNXM1277 + MNXM1105985 -> MNXM727276 + MNXM9096 in the cytosol_1. MNXR190920_c1, encoded by HLX43_03475 or HLX43_12310.
- MNXM3 + MNXM727276 + MNXM458 -> MNXM1 + MNXM11 + MNXM728294 + MNXM1104300 in the cytosol_1. MNXR147173_c1, encoded by HLX43_06340.
- MNXM1 + MNXM11 + MNXM728294 + MNXM16086 -> MNXM3 + MNXM727276 + MNXM8600 in the cytosol_1. MNXR136151_c1_r, encoded by HLX43_03940.
- MNXM3 + MNXM89612 -> MNXM1 + MNXM40333 + MNXM66 in the cytosol_1. MNXR100348_c1, encoded by HLX43_05130.
- MNXM1 + MNXM741393 + MNXM2429 -> MNXM729066 + MNXM737599 in the cytosol_1. MNXR149041_c1, encoded by (HLX43_02415 or HLX43_04775 or HLX43_06750 or HLX43_13235) and HLX43_13240.
- MNXM729066 + MNXM737599 -> MNXM1 + MNXM741393 + MNXM2429 in the cytosol_1. MNXR149041_c1_r, encoded by (HLX43_02320 or HLX43_02740 or HLX43_11280) and HLX43_07670.
- MNXM1 + MNXM733503 + MNXM2228 -> MNXM162270 + MNXM737233 in the cytosol_1. MNXR149254_c1, encoded by HLX43_00435 or HLX43_00890 or HLX43_03495 or HLX43_06905 or HLX43_07320.
- MNXM1 + MNXM256 + MNXM732866 -> MNXM13 + MNXM739354 in the cytosol_1. MNXR145675_c1, encoded by HLX43_15110.
- MNXM1024 + MNXM739354 -> MNXM256 + MNXM740145 in the cytosol_1. MNXR142260_c1, encoded by HLX43_12845.
- MNXM1 + MNXM256 + MNXM404 -> MNXM13 + MNXM739428 in the cytosol_1. MNXR145679_c1, encoded by HLX43_02745 or HLX43_11275.
- MNXM1024 + MNXM739428 -> MNXM256 + MNXM730790 in the cytosol_1. MNXR144603_c1, encoded by (HLX43_02320 or HLX43_02740 or HLX43_11280) and HLX43_07670.
- MNXM1 + MNXM256 + MNXM1103447 -> MNXM13 + MNXM739352 in the cytosol_1. MNXR145677_c1, encoded by HLX43_12845.
- MNXM1024 + MNXM739352 -> MNXM256 + MNXM738205 in the cytosol_1. MNXR142264_c1, encoded by HLX43_02745 or HLX43_11275.
- MNXM256 + MNXM730605 -> MNXM1705 + MNXM1024 in the cytosol_1. MNXR145928_c1_r, encoded by HLX43_01410.
- MNXM3480 + MNXM1024 -> MNXM256 + MNXM735017 in the cytosol_1. MNXR146793_c1, encoded by HLX43_09105.
- MNXM256 + MNXM735017 -> MNXM3480 + MNXM1024 in the cytosol_1. MNXR146793_c1_r, encoded by HLX43_01875.
- MNXM1 + MNXM10 + MNXM1024 -> MNXM8 + MNXM1277 in the cytosol_1. MNXR100066_c1_r, encoded by HLX43_05965.
- MNXM8 + MNXM1277 -> MNXM1 + MNXM10 + MNXM1024 in the cytosol_1. MNXR100066_c1, encoded by HLX43_04915.
- MNXM1 + MNXM10 + MNXM729383 -> MNXM8 + 2 MNXM490899 in the cytosol_1. MNXR100097_c1_r, encoded by HLX43_15155.
- H2O + MNXM490899 -> MNXM741173 + MNXM683 in the cytosol_1. MNXR100136_c1, encoded by HLX43_04750.
- H2O + MNXM683 -> MNXM29 + MNXM738068 in the cytosol_1. MNXR95828_c1, encoded by HLX43_08225.
- MNXM3 + MNXM29 + MNXM1104549 -> MNXM1 + MNXM9 + MNXM40333 + MNXM1104522 in the cytosol_1. MNXR188698_c1, encoded by HLX43_14555.
- MNXM1 + MNXM733032 + MNXM728269 -> MNXM1102128 + MNXM1136 in the cytosol_1. MNXR135618_c1, encoded by HLX43_02745 or HLX43_11275.
- MNXM1102128 + MNXM1136 -> MNXM1 + MNXM733032 + MNXM728269 in the cytosol_1. MNXR135618_c1_r, encoded by HLX43_02745.
- MNXM1 + MNXM738702 + MNXM6837 -> MNXM5 + MNXM5389 in the cytosol_1. MNXR94943_c1, encoded by HLX43_00555 or HLX43_06815.
- MNXM5389 -> H2O + MNXM5959 in the cytosol_1. MNXR94878_c1, encoded by HLX43_04695.
- MNXM1 + MNXM738702 + MNXM5959 -> MNXM5 + MNXM5679 in the cytosol_1. MNXR135778_c1, no gene assigned.
- MNXM8 + MNXM5679 -> MNXM1 + MNXM10 + MNXM5959 in the cytosol_1. MNXR135777_c1_r, encoded by HLX43_05430.
- MNXM5 + MNXM10 -> MNXM738702 + MNXM8 in the cytosol_1. MNXR101898_c1_r, encoded by HLX43_01335 and HLX43_01340 and HLX43_15155.
- MNXM738702 + MNXM3188 -> MNXM5 + MNXM727276 + MNXM3506 in the cytosol_1. MNXR110356_c1, encoded by HLX43_02745 or HLX43_11275.
- MNXM5 + MNXM727276 + MNXM3506 -> MNXM738702 + MNXM3188 in the cytosol_1. MNXR110356_c1_r, encoded by HLX43_04915 or HLX43_04920.
- MNXM738702 + MNXM5925 -> MNXM5 + MNXM490899 + MNXM738068 in the cytosol_1. MNXR106738_c1, encoded by HLX43_02745 or HLX43_11275.
- MNXM490899 + MNXM381 -> MNXM683 + MNXM730665 in the cytosol_1. MNXR147201_c1, encoded by HLX43_13200.
- MNXM683 + MNXM730665 -> MNXM490899 + MNXM381 in the cytosol_1. MNXR147201_c1_r, encoded by HLX43_10565 and HLX43_13875.
- MNXM1 + MNXM276 + MNXM381 -> MNXM738804 + MNXM730326 in the cytosol_1. MNXR150354_c1_r, encoded by HLX43_00615 or HLX43_15610.
- MNXM738804 + MNXM730326 -> MNXM1 + MNXM276 + MNXM381 in the cytosol_1. MNXR150354_c1, encoded by HLX43_00670.
- MNXM1 + MNXM731940 + MNXM5086 -> MNXM13 + MNXM740696 + MNXM6837 in the cytosol_1. MNXR135711_c1, encoded by HLX43_11055.
- MNXM740696 + MNXM737416 -> MNXM1 + MNXM728548 + MNXM734522 in the cytosol_1. MNXR151279_c1_r, encoded by HLX43_01325 or HLX43_09645.
- MNXM1 + MNXM726235 + MNXM1103432 -> MNXM740696 + MNXM90509 in the cytosol_1. MNXR135724_c1, encoded by HLX43_03370 or HLX43_10625 or HLX43_13490.
- MNXM1 + MNXM728548 + MNXM734522 -> MNXM740696 + MNXM737416 in the cytosol_1. MNXR151279_c1, encoded by HLX43_04105.
- MNXM1 + MNXM162484 + MNXM734212 -> MNXM740696 + MNXM737491 in the cytosol_1. MNXR135728_c1, encoded by HLX43_02785 or HLX43_08175.
- MNXM1 + MNXM738702 + MNXM936 -> MNXM5 + MNXM114283 in the cytosol_1. MNXR97489_c1, encoded by HLX43_12845.
- MNXM5 + MNXM114283 -> MNXM1 + MNXM738702 + MNXM936 in the cytosol_1. MNXR97489_c1_r, encoded by HLX43_06085.
- MNXM1 + MNXM738702 + MNXM5960 -> MNXM5 + MNXM1469 in the cytosol_1. MNXR135780_c1, no gene assigned.
- MNXM1469 + MNXM91053 -> MNXM740696 + MNXM90512 in the cytosol_1. MNXR135725_c1, encoded by (HLX43_02890 or HLX43_11135) and (HLX43_07235 or HLX43_10650 or HLX43_10985 or HLX43_15470) and HLX43_11140 and HLX43_11145.
- MNXM8 + MNXM1469 -> MNXM1 + MNXM10 + MNXM5960 in the cytosol_1. MNXR135779_c1_r, encoded by HLX43_14075.
- MNXM1 + MNXM1104266 + MNXM10 -> MNXM727276 + MNXM8 + MNXM75 in the cytosol_1. MNXR190509_c1_r, encoded by HLX43_12145.
- MNXM3 + MNXM727276 + MNXM164 -> MNXM11 + MNXM728294 + MNXM1104715 in the cytosol_1. MNXR190728_c1, encoded by HLX43_10070 or HLX43_10080.
- MNXM1 + MNXM11 + MNXM728294 + MNXM18744 -> MNXM3 + MNXM727276 + MNXM8602 in the cytosol_1. MNXR136152_c1_r, encoded by HLX43_03940.
- MNXM3 + MNXM90 -> MNXM1 + MNXM40333 + MNXM229 in the cytosol_1. MNXR96702_c1, encoded by HLX43_09350.
- MNXM1 + MNXM738702 + MNXM728711 -> MNXM5 + MNXM728537 in the cytosol_1. MNXR135782_c1, encoded by HLX43_03580 or HLX43_05125 or HLX43_07665 or HLX43_07920 or HLX43_09250 or HLX43_10595 or HLX43_15105.
- 2 H2O + MNXM5 + MNXM848 -> MNXM1 + MNXM738702 + MNXM733010 in the cytosol_1. MNXR105368_c1, encoded by HLX43_07090.
- MNXM1 + MNXM738702 + MNXM5961 -> MNXM5 + MNXM162372 in the cytosol_1. MNXR135784_c1, encoded by HLX43_03580 or HLX43_05125 or HLX43_07665 or HLX43_07920 or HLX43_09250 or HLX43_10595 or HLX43_15105.
- MNXM162372 + MNXM91047 -> MNXM740696 + MNXM90510 in the cytosol_1. MNXR135727_c1, encoded by HLX43_02055 or HLX43_02785.
- MNXM8 + MNXM162372 -> MNXM1 + MNXM10 + MNXM5961 in the cytosol_1. MNXR135783_c1_r, encoded by HLX43_10910 or HLX43_14760.
- MNXM1 + MNXM10 + MNXM729302 + MNXM20 -> MNXM741173 + H2O + MNXM8 in the cytosol_1. MNXR144972_c1_r, encoded by HLX43_03075.
- MNXM741173 + MNXM3 + MNXM255 -> MNXM1 + MNXM9 + MNXM40333 + MNXM3307 in the cytosol_1. MNXR107069_c1, encoded by HLX43_09190 or HLX43_12085.
- MNXM1 + MNXM738702 + MNXM5958 -> MNXM5 + MNXM728703 in the cytosol_1. MNXR135788_c1, encoded by HLX43_03580 or HLX43_05125 or HLX43_07665 or HLX43_07920 or HLX43_09250 or HLX43_10595 or HLX43_15105.
- MNXM5 + MNXM1103600 -> MNXM1 + MNXM738702 + MNXM1103598 in the cytosol_1. MNXR134473_c1, encoded by ((HLX43_00435 or HLX43_00620 or HLX43_00890 or HLX43_02155 or HLX43_02385 or HLX43_02740 or HLX43_03360 or HLX43_03415 or HLX43_03475 or HLX43_03495 or HLX43_04605 or HLX43_04840 or HLX43_04845 or HLX43_04850 or HLX43_04915 or HLX43_04920 or HLX43_06905 or HLX43_06960 or HLX43_06985 or HLX43_07320 or HLX43_07670 or HLX43_08395 or HLX43_08920 or HLX43_09735 or HLX43_11020 or HLX43_11280 or HLX43_11560 or HLX43_11825 or HLX43_12155 or HLX43_12310 or HLX43_12655 or HLX43_12780 or HLX43_12895 or HLX43_13200 or HLX43_15110) and (HLX43_04165 or HLX43_05985) and (HLX43_08785 or HLX43_15960) and HLX43_08810 and HLX43_12455 and HLX43_13045 and HLX43_15745) or HLX43_03280.
- MNXM1 + MNXM738702 + MNXM1103598 -> MNXM5 + MNXM1103600 in the cytosol_1. MNXR134473_c1_r, encoded by HLX43_00435 or HLX43_00890 or HLX43_03495 or HLX43_06905 or HLX43_07320.
- H2O + MNXM5 + MNXM1633 -> 2 MNXM1 + MNXM738702 + MNXM3473 in the cytosol_1. MNXR94841_c1, encoded by HLX43_00620 or HLX43_01005 or HLX43_04845 or HLX43_04850 or HLX43_09735.
- MNXM1 + MNXM1104266 + MNXM731940 -> MNXM727276 + MNXM13 + MNXM727386 in the cytosol_1. MNXR145330_c1, encoded by HLX43_05105.
- MNXM3 + MNXM727276 + MNXM729595 -> MNXM1 + MNXM11 + MNXM728294 + MNXM1103802 in the cytosol_1. MNXR190484_c1, encoded by HLX43_01340 and HLX43_05065.
- MNXM727276 + MNXM1103802 -> 2 MNXM1104266 in the cytosol_1. MNXR190494_c1_r, encoded by HLX43_12575.
- MNXM1104266 + MNXM729261 -> MNXM727276 + MNXM1105946 in the cytosol_1. MNXR145335_c1, encoded by HLX43_09645.
- MNXM727276 + MNXM1105946 -> MNXM1104266 + MNXM729261 in the cytosol_1. MNXR145335_c1_r, encoded by HLX43_04915.
- MNXM1104266 + MNXM738259 -> MNXM1106093 + MNXM96075 in the cytosol_1. MNXR152741_c1, encoded by HLX43_02480.
- MNXM3 + MNXM60 + MNXM96075 -> MNXM1 + MNXM9 + MNXM40333 + MNXM738259 in the cytosol_1. MNXR153113_c1, encoded by HLX43_15110.
- MNXM1 + MNXM738702 + MNXM232 -> MNXM5 + MNXM191 in the cytosol_1. MNXR101891_c1, no gene assigned.
- H2O + MNXM5 + MNXM4183 -> 2 MNXM1 + MNXM738702 + MNXM3287 in the cytosol_1. MNXR105380_c1, encoded by HLX43_00620 or HLX43_04845 or HLX43_04850.
- MNXM1 + MNXM738702 + MNXM2178 -> MNXM5 + MNXM558 in the cytosol_1. MNXR101893_c1, encoded by HLX43_00485.
- H2O + MNXM5 + MNXM730543 -> 2 MNXM1 + MNXM738702 + MNXM730643 in the cytosol_1. MNXR94929_c1, encoded by HLX43_00435 or HLX43_00890 or HLX43_03495 or HLX43_06905 or HLX43_07320.
- MNXM1 + MNXM1104283 + MNXM734522 -> MNXM727276 + MNXM737416 in the cytosol_1. MNXR151276_c1, encoded by HLX43_00485.
- MNXM3 + MNXM727276 + MNXM217 -> MNXM1 + MNXM11 + MNXM728294 + MNXM1104318 in the cytosol_1. MNXR190182_c1, encoded by HLX43_01840.
- MNXM1 + MNXM1104266 + MNXM1104318 -> MNXM727276 + MNXM735308 in the cytosol_1. MNXR109642_c1_r, encoded by HLX43_00435 or HLX43_00890 or HLX43_03495 or HLX43_06905 or HLX43_07320.
- MNXM3 + MNXM727276 + MNXM4290 -> MNXM11 + MNXM728294 + MNXM2321 in the cytosol_1. MNXR107869_c1, encoded by HLX43_03415 or HLX43_06135 or HLX43_06985.
- MNXM11 + MNXM3196 -> MNXM1104453 + MNXM1156 in the cytosol_1. MNXR190476_c1_r, encoded by HLX43_03510 or HLX43_04280.
- MNXM3 + MNXM1104453 -> MNXM1 + MNXM11 + MNXM728134 in the cytosol_1. MNXR153057_c1, encoded by HLX43_02910.
- MNXM11 + MNXM5574 -> MNXM1104453 + MNXM740930 in the cytosol_1. MNXR146535_c1_r, encoded by HLX43_03185.
- MNXM37 + H2O + MNXM1104453 -> MNXM1 + MNXM741173 + MNXM11 + MNXM1104549 in the cytosol_1. MNXR188137_c1, encoded by HLX43_12145.
- MNXM1 + MNXM734212 + MNXM1104352 -> MNXM727276 + MNXM737491 in the cytosol_1. MNXR136209_c1, encoded by HLX43_00485.
- MNXM727276 + MNXM8 + MNXM1103447 -> MNXM10 + MNXM13 + MNXM1105985 in the cytosol_1. MNXR188589_c1, encoded by HLX43_08725.
- 3 MNXM1 + 2 MNXM10 + MNXM1104890 -> H2O + 2 MNXM8 + MNXM1104702 in the cytosol_1. MNXR152122_c1_r, encoded by HLX43_15420.
- MNXM8 + MNXM736685 -> MNXM1 + MNXM10 + MNXM729613 in the cytosol_1. MNXR146382_c1, encoded by HLX43_05160.
- MNXM1 + MNXM10 + MNXM729613 -> MNXM8 + MNXM736685 in the cytosol_1. MNXR146382_c1_r, encoded by HLX43_12235.
- MNXM8 + MNXM725944 -> MNXM10 + MNXM13 + MNXM159 in the cytosol_1. MNXR106779_c1, encoded by HLX43_00890 or HLX43_07320.
- MNXM1 + MNXM10 + MNXM281 -> MNXM8 + MNXM1103936 in the cytosol_1. MNXR190916_c1_r, no gene assigned.
- MNXM737787 + MNXM1103936 -> H2O + MNXM29 + MNXM1102150 in the cytosol_1. MNXR188117_c1_r, encoded by HLX43_09350.
- H2O + MNXM1102150 + MNXM732866 -> MNXM1103936 + MNXM959 in the cytosol_1. MNXR188445_c1, encoded by HLX43_04845 or HLX43_09735.
- MNXM1103936 + MNXM959 -> H2O + MNXM1102150 + MNXM732866 in the cytosol_1. MNXR188445_c1_r, encoded by HLX43_10675.
- MNXM1102150 + MNXM234 -> MNXM281 + MNXM257 in the cytosol_1. MNXR188916_c1, encoded by HLX43_13185.
- MNXM1 + MNXM1105928 + MNXM1103936 + MNXM257 -> MNXM1102150 + MNXM234 + MNXM1107623 in the cytosol_1. MNXR191201_c1_r, encoded by HLX43_12465.
- MNXM1 + MNXM738702 + MNXM281 -> MNXM5 + MNXM1103936 in the cytosol_1. MNXR190914_c1_r, encoded by HLX43_10380.
- MNXM1 + MNXM1103936 + MNXM1094915 -> MNXM1102376 + MNXM1104522 in the cytosol_1. MNXR165700_c1_r, encoded by HLX43_13045.
- MNXM1 + MNXM1102376 -> H2O + MNXM511 in the cytosol_1. MNXR188454_c1_r, encoded by HLX43_12040.
- H2O + MNXM511 -> MNXM1 + MNXM1091982 in the cytosol_1. MNXR153595_c1, encoded by HLX43_11855.
- MNXM3 + MNXM1091982 -> MNXM9 + MNXM40333 + MNXM511 in the cytosol_1. MNXR153621_c1, encoded by HLX43_04230.
- MNXM40333 + MNXM344 -> MNXM3 + MNXM436 in the cytosol_1. MNXR96118_c1_r, no gene assigned.
- MNXM3 + MNXM1108051 -> MNXM1 + MNXM40333 + MNXM1104056 in the cytosol_1. MNXR189840_c1, encoded by HLX43_14195.
- MNXM1104056 + MNXM186 -> MNXM739946 + MNXM733314 in the cytosol_1. MNXR152015_c1_r, encoded by HLX43_12040.
- MNXM3 + MNXM733314 -> MNXM1 + MNXM40333 + MNXM507505 in the cytosol_1. MNXR145949_c1, encoded by HLX43_10535.
- MNXM1 + H2O + MNXM1099 -> MNXM729302 + MNXM1178 in the cytosol_1. MNXR112805_c1, encoded by HLX43_01095 or HLX43_04240.
- H2O + MNXM1178 -> MNXM9 + MNXM737103 in the cytosol_1. MNXR96145_c1, encoded by HLX43_03370 or HLX43_10625 or HLX43_13490.
- MNXM9 + MNXM1105760 -> MNXM168 + MNXM1103205 in the cytosol_1. MNXR133777_c1, encoded by HLX43_13185.
- MNXM1103205 + MNXM732487 -> MNXM9 + MNXM1103335 in the cytosol_1. MNXR132656_c1_r, encoded by HLX43_04490.
- MNXM9 + MNXM420 -> MNXM386 + MNXM1108138 in the cytosol_1. MNXR146568_c1, encoded by HLX43_05235.
- MNXM1108138 -> MNXM732594 in the cytosol_1. MNXR146101_c1, encoded by ((HLX43_00435 or HLX43_00620 or HLX43_00890 or HLX43_02155 or HLX43_02385 or HLX43_02740 or HLX43_03360 or HLX43_03415 or HLX43_03475 or HLX43_03495 or HLX43_04605 or HLX43_04840 or HLX43_04845 or HLX43_04850 or HLX43_04915 or HLX43_04920 or HLX43_06905 or HLX43_06960 or HLX43_06985 or HLX43_07320 or HLX43_07670 or HLX43_08395 or HLX43_08920 or HLX43_09735 or HLX43_11020 or HLX43_11280 or HLX43_11560 or HLX43_11825 or HLX43_12155 or HLX43_12310 or HLX43_12655 or HLX43_12780 or HLX43_12895 or HLX43_13200 or HLX43_15110) and (HLX43_04165 or HLX43_05985) and (HLX43_08785 or HLX43_15960) and HLX43_08810 and HLX43_12455 and HLX43_13045 and HLX43_15745) or HLX43_03280.
- MNXM732594 -> MNXM739946 + MNXM75 in the cytosol_1. MNXR153401_c1, encoded by HLX43_05495.
- MNXM739946 + MNXM75 -> MNXM732594 in the cytosol_1. MNXR153401_c1_r, encoded by HLX43_05930.
- MNXM732594 -> MNXM1108138 in the cytosol_1. MNXR146101_c1_r, encoded by HLX43_05400.
- MNXM1108138 + MNXM1993 -> MNXM9 + MNXM6122 in the cytosol_1. MNXR150189_c1, encoded by HLX43_00435 or HLX43_00890 or HLX43_03495 or HLX43_06905 or HLX43_07320.
- MNXM3 + MNXM6122 -> MNXM40333 + MNXM38120 in the cytosol_1. MNXR111793_c1, encoded by HLX43_00435 or HLX43_00890 or HLX43_03495 or HLX43_06905 or HLX43_07320.
- MNXM40333 + MNXM436 -> MNXM1 + MNXM3 + MNXM736654 in the cytosol_1. MNXR153326_c1_r, encoded by HLX43_04330.
- MNXM1 + MNXM738702 + MNXM727389 -> MNXM5 + MNXM7517 in the cytosol_1. MNXR145766_c1, no gene assigned.
- H2O + MNXM5 + MNXM831 -> 2 MNXM1 + MNXM738702 + MNXM2800 in the cytosol_1. MNXR109317_c1, encoded by HLX43_00255.
- MNXM1 + H2O + MNXM1104781 -> MNXM1105905 in the cytosol_1. MNXR189353_c1, no gene assigned.
- H2O + MNXM1105905 -> 2 MNXM1 + MNXM727276 + MNXM1105919 in the cytosol_1. MNXR148109_c1, no gene assigned.
- MNXM1 + MNXM738702 + MNXM1108176 -> MNXM5 + MNXM1233 in the cytosol_1. MNXR191939_c1, encoded by HLX43_10080.
- MNXM8 + MNXM1233 -> MNXM1 + MNXM10 + MNXM1108175 in the cytosol_1. MNXR192072_c1_r, encoded by HLX43_04915.
- MNXM1 + MNXM10 + MNXM460 -> MNXM8 + MNXM89612 in the cytosol_1. MNXR100326_c1_r, encoded by HLX43_12650.
- MNXM8 + MNXM89612 -> MNXM1 + MNXM10 + MNXM460 in the cytosol_1. MNXR100326_c1, encoded by HLX43_05965.
- MNXM1 + MNXM10 + MNXM435 -> MNXM8 + MNXM89612 in the cytosol_1. MNXR95709_c1_r, encoded by HLX43_12495.
- MNXM8 + MNXM89612 -> MNXM1 + MNXM10 + MNXM435 in the cytosol_1. MNXR95709_c1, encoded by HLX43_07905.
- MNXM1 + MNXM10 + MNXM1108073 -> MNXM739946 + MNXM9 + MNXM8 in the cytosol_1. MNXR191943_c1_r, encoded by HLX43_12145.
- MNXM739946 + MNXM735090 -> MNXM730763 in the cytosol_1. MNXR151536_c1_r, encoded by HLX43_04230.
- MNXM737787 + MNXM730763 -> MNXM739946 + H2O + MNXM741553 in the cytosol_1. MNXR146414_c1, encoded by HLX43_08045 or HLX43_09585 or HLX43_11735.
- MNXM739946 + MNXM23 -> MNXM649 in the cytosol_1. MNXR153444_c1_r, encoded by HLX43_09525 or HLX43_10910.
- MNXM649 -> MNXM739946 + MNXM23 in the cytosol_1. MNXR153444_c1, encoded by HLX43_13245.
- MNXM23 + MNXM732376 -> MNXM1105732 + MNXM305 in the cytosol_1. MNXR134416_c1_r, encoded by HLX43_06115 or HLX43_14300.
- MNXM3 + MNXM1105732 + MNXM89576 -> MNXM1 + MNXM11 + MNXM728294 + MNXM741305 in the cytosol_1. MNXR147981_c1, encoded by HLX43_16100.
- MNXM1 + MNXM20 + MNXM799 -> MNXM13 + MNXM730932 in the cytosol_1. MNXR146406_c1, encoded by HLX43_10375.
- MNXM730932 -> MNXM23 + MNXM727528 in the cytosol_1. MNXR150169_c1, encoded by HLX43_01340 and HLX43_05065.
- MNXM23 + MNXM25 -> MNXM1108543 in the cytosol_1. MNXR145550_c1_r, encoded by HLX43_00435 or HLX43_00890 or HLX43_03495 or HLX43_06905 or HLX43_07320.
- MNXM23 + MNXM69 -> MNXM1106168 in the cytosol_1. MNXR146939_c1_r, no gene assigned.
- MNXM1106168 -> MNXM23 + MNXM69 in the cytosol_1. MNXR146939_c1, encoded by HLX43_14010.
- MNXM69 + MNXM25 -> MNXM162 in the cytosol_1. MNXR191124_c1_r, encoded by HLX43_04915.
- MNXM5 + MNXM162 -> MNXM738702 + MNXM13 + MNXM20 in the cytosol_1. MNXR191122_c1, encoded by HLX43_14545.
- MNXM20 + MNXM118 -> MNXM741173 + MNXM422 in the cytosol_1. MNXR103337_c1, encoded by HLX43_12495.
- H2O + MNXM8 + MNXM422 -> 2 MNXM1 + MNXM10 + MNXM192 in the cytosol_1. MNXR95191_c1, encoded by HLX43_00435 or HLX43_00890 or HLX43_03495 or HLX43_06905 or HLX43_07320.
- MNXM1 + MNXM10 + MNXM1104385 -> H2O + MNXM8 + MNXM1101868 in the cytosol_1. MNXR188253_c1_r, encoded by HLX43_00435 or HLX43_00890 or HLX43_03495 or HLX43_06905 or HLX43_07320.
- H2O + 2 MNXM8 + MNXM1281 -> 3 MNXM1 + 2 MNXM10 + MNXM1107769 in the cytosol_1. MNXR100587_c1, encoded by HLX43_13025.
- 2 MNXM1 + MNXM10 + MNXM164 -> H2O + MNXM8 + MNXM577 in the cytosol_1. MNXR105209_c1_r, encoded by HLX43_04915.
- H2O + MNXM8 + MNXM577 -> 2 MNXM1 + MNXM10 + MNXM164 in the cytosol_1. MNXR105209_c1, encoded by HLX43_02420.
- 2 MNXM1 + MNXM10 + MNXM222 -> H2O + MNXM8 + MNXM734590 in the cytosol_1. MNXR100060_c1_r, encoded by HLX43_14015.
- H2O + MNXM8 + MNXM734590 -> 2 MNXM1 + MNXM10 + MNXM222 in the cytosol_1. MNXR100060_c1, encoded by HLX43_09600.
- MNXM1 + MNXM10 + MNXM729595 -> MNXM8 + MNXM1104965 in the cytosol_1. MNXR96232_c1_r, encoded by HLX43_12230.
- MNXM8 + MNXM1104965 -> MNXM1 + MNXM10 + MNXM729595 in the cytosol_1. MNXR96232_c1, encoded by HLX43_04915.
- MNXM1 + MNXM10 + MNXM392 -> MNXM8 + MNXM732052 in the cytosol_1. MNXR100325_c1_r, encoded by HLX43_10080.
- MNXM8 + MNXM732052 -> MNXM1 + MNXM10 + MNXM392 in the cytosol_1. MNXR100325_c1, encoded by HLX43_09305.
- 2 MNXM1 + MNXM10 + MNXM217 -> H2O + MNXM8 + MNXM371 in the cytosol_1. MNXR96365_c1_r, encoded by HLX43_00700 or HLX43_11730.
- H2O + MNXM8 + MNXM371 -> 2 MNXM1 + MNXM10 + MNXM217 in the cytosol_1. MNXR96365_c1, encoded by HLX43_12240.
- MNXM1 + MNXM10 + MNXM541 -> MNXM8 + MNXM727604 in the cytosol_1. MNXR102527_c1_r, encoded by HLX43_09525 or HLX43_10910.
- MNXM3 + MNXM727604 -> MNXM40333 + MNXM1108073 in the cytosol_1. MNXR191159_c1, encoded by HLX43_10535.
- MNXM40333 + MNXM394 -> MNXM3 + MNXM152 in the cytosol_1. MNXR101937_c1_r, encoded by HLX43_09615 or HLX43_12310.
- MNXM3 + MNXM152 -> MNXM40333 + MNXM394 in the cytosol_1. MNXR101937_c1, encoded by HLX43_04985.
- MNXM1104207 + MNXM394 -> MNXM1 + MNXM1103302 + MNXM152 in the cytosol_1. MNXR190948_c1, encoded by HLX43_09525 or HLX43_10910.
- MNXM1103302 + MNXM11396 -> MNXM66 + MNXM8381 in the cytosol_1. MNXR136258_c1_r, no gene assigned.
- MNXM66 + MNXM4507 -> MNXM1103302 + MNXM5266 in the cytosol_1. MNXR188649_c1, encoded by HLX43_00555 or HLX43_06815.
- MNXM1103302 + MNXM11360 -> MNXM66 + MNXM8378 in the cytosol_1. MNXR136259_c1_r, no gene assigned.
- MNXM66 + MNXM736330 -> MNXM1103302 + MNXM5272 in the cytosol_1. MNXR135938_c1, encoded by HLX43_08785 or HLX43_15960.
- MNXM1103302 + MNXM11394 -> MNXM66 + MNXM8380 in the cytosol_1. MNXR136260_c1_r, no gene assigned.
- MNXM66 + MNXM736327 -> MNXM1103302 + MNXM5271 in the cytosol_1. MNXR135939_c1, encoded by HLX43_04765 or HLX43_06740.
- 24 MNXM1 + 24 MNXM1103302 + MNXM5882 -> 24 MNXM740148 + MNXM6247 in the cytosol_1. MNXR136285_c1_r, no gene assigned.
- 24 MNXM740148 + MNXM6247 -> 24 MNXM1 + 24 MNXM1103302 + MNXM5882 in the cytosol_1. MNXR136285_c1, encoded by HLX43_03580 or HLX43_05125 or HLX43_07665 or HLX43_07920 or HLX43_09250 or HLX43_10595 or HLX43_15105.
- 24 MNXM1 + 24 MNXM1103302 + MNXM5827 -> 24 MNXM740148 + MNXM6246 in the cytosol_1. MNXR136286_c1_r, encoded by HLX43_00650 or HLX43_05480.
- 24 MNXM740148 + MNXM6246 -> 24 MNXM1 + 24 MNXM1103302 + MNXM5827 in the cytosol_1. MNXR136286_c1, encoded by HLX43_03580 or HLX43_05125 or HLX43_07665 or HLX43_07920 or HLX43_09250 or HLX43_10595 or HLX43_15105.
- 24 MNXM1 + 24 MNXM1103302 + MNXM5933 -> 24 MNXM740148 + MNXM6248 in the cytosol_1. MNXR136287_c1_r, encoded by HLX43_10595 or HLX43_14095.
- 24 MNXM740148 + MNXM6248 -> 24 MNXM1 + 24 MNXM1103302 + MNXM5933 in the cytosol_1. MNXR136287_c1, encoded by HLX43_10080.
- 24 MNXM1 + 24 MNXM1103302 + MNXM5792 -> 24 MNXM740148 + MNXM6242 in the cytosol_1. MNXR136288_c1_r, encoded by HLX43_00530.
- 24 MNXM740148 + MNXM6242 -> 24 MNXM1 + 24 MNXM1103302 + MNXM5792 in the cytosol_1. MNXR136288_c1, encoded by HLX43_01480 or HLX43_10310.
- 24 MNXM1 + 24 MNXM1103302 + MNXM5622 -> 24 MNXM740148 + MNXM6240 in the cytosol_1. MNXR136289_c1_r, encoded by HLX43_08175.
- 24 MNXM740148 + MNXM6240 -> 24 MNXM1 + 24 MNXM1103302 + MNXM5622 in the cytosol_1. MNXR136289_c1, encoded by HLX43_01480 or HLX43_10310 or HLX43_11475.
- 24 MNXM1 + 24 MNXM1103302 + MNXM5797 -> 24 MNXM740148 + MNXM6245 in the cytosol_1. MNXR136290_c1_r, encoded by HLX43_08230.
- 24 MNXM740148 + MNXM6245 -> 24 MNXM1 + 24 MNXM1103302 + MNXM5797 in the cytosol_1. MNXR136290_c1, no gene assigned.
- 24 MNXM1 + 24 MNXM1103302 + MNXM5794 -> 24 MNXM740148 + MNXM6244 in the cytosol_1. MNXR136291_c1_r, encoded by HLX43_04205.
- 24 MNXM740148 + MNXM6244 -> 24 MNXM1 + 24 MNXM1103302 + MNXM5794 in the cytosol_1. MNXR136291_c1, no gene assigned.
- 24 MNXM1 + 24 MNXM1103302 + MNXM5623 -> 24 MNXM740148 + MNXM6241 in the cytosol_1. MNXR136292_c1_r, encoded by HLX43_12845.
- 24 MNXM740148 + MNXM6241 -> 24 MNXM1 + 24 MNXM1103302 + MNXM5623 in the cytosol_1. MNXR136292_c1, encoded by HLX43_01480 or HLX43_11475.
- 24 MNXM1 + 24 MNXM1103302 + MNXM5793 -> 24 MNXM740148 + MNXM6243 in the cytosol_1. MNXR136293_c1_r, encoded by HLX43_04915.
- 24 MNXM740148 + MNXM6243 -> 24 MNXM1 + 24 MNXM1103302 + MNXM5793 in the cytosol_1. MNXR136293_c1, encoded by HLX43_09105.
- MNXM1 + H2O + MNXM6115 -> MNXM729302 + MNXM6908 in the cytosol_1. MNXR111785_c1, encoded by HLX43_06340.
- MNXM9 + MNXM6908 -> MNXM1993 + MNXM5554 in the cytosol_1. MNXR111786_c1, encoded by HLX43_11540.
- MNXM1 + MNXM738702 + MNXM1993 -> MNXM5 + MNXM6119 in the cytosol_1. MNXR95070_c1, encoded by HLX43_04230.
- MNXM5 + MNXM1994 -> MNXM1 + MNXM738702 + MNXM831 in the cytosol_1. MNXR109407_c1, encoded by HLX43_14030.
- 2 MNXM1 + H2O + MNXM7058 -> MNXM729302 + MNXM13 + MNXM726453 in the cytosol_1. MNXR152890_c1, encoded by HLX43_04230.
- MNXM729302 + MNXM337 -> MNXM1 + H2O + MNXM188 + MNXM23 in the cytosol_1. MNXR152986_c1, encoded by HLX43_01920.
- MNXM1 + H2O + MNXM734337 -> MNXM741173 + MNXM726749 in the cytosol_1. MNXR148456_c1, encoded by HLX43_12585.
- H2O + MNXM726749 -> MNXM1 + MNXM29 + MNXM726965 in the cytosol_1. MNXR149049_c1, encoded by HLX43_04355.
- 2 MNXM1 + 2 MNXM738702 + MNXM617 -> 2 MNXM5 + MNXM1103936 in the cytosol_1. MNXR188902_c1, encoded by HLX43_12845.
- MNXM1103936 + MNXM1104518 -> MNXM1102376 + MNXM1103365 in the cytosol_1. MNXR190625_c1_r, encoded by (HLX43_02320 or HLX43_02740 or HLX43_11280) and HLX43_07670.
- MNXM1 + MNXM737340 + MNXM1103365 -> MNXM1104647 in the cytosol_1. MNXR189171_c1_r, encoded by HLX43_12845.
- MNXM1104647 -> MNXM1 + MNXM737340 + MNXM1103365 in the cytosol_1. MNXR189171_c1, encoded by HLX43_12845.
- 12 MNXM1 + 8 MNXM738702 + 4 MNXM731940 + MNXM8756 -> 4 H2O + 8 MNXM5 + 4 MNXM13 + 4 MNXM740696 + MNXM8748 in the cytosol_1. MNXR137622_c1, encoded by HLX43_00435 or HLX43_00890 or HLX43_03495 or HLX43_06905.
- H2O + MNXM5 + MNXM4077 -> 2 MNXM1 + MNXM738702 + MNXM3331 in the cytosol_1. MNXR109459_c1, encoded by HLX43_11275.
- 12 MNXM1 + 8 MNXM738702 + 4 MNXM731940 + MNXM7450 -> 4 H2O + 8 MNXM5 + 4 MNXM13 + 4 MNXM740696 + MNXM8750 in the cytosol_1. MNXR137623_c1, encoded by HLX43_01095.
- H2O + MNXM5 + MNXM6361 -> 2 MNXM1 + MNXM738702 + MNXM6362 in the cytosol_1. MNXR109745_c1, encoded by HLX43_00435 or HLX43_00890 or HLX43_03495 or HLX43_06905 or HLX43_07320.
- 15 MNXM1 + 10 MNXM738702 + 5 MNXM731940 + MNXM8603 -> 5 H2O + 10 MNXM5 + 5 MNXM13 + 5 MNXM740696 + MNXM8998 in the cytosol_1. MNXR137624_c1, encoded by HLX43_00680 or HLX43_03135 or HLX43_09540.
- H2O + MNXM5 + MNXM4040 -> 2 MNXM1 + MNXM738702 + MNXM4661 in the cytosol_1. MNXR109746_c1, encoded by HLX43_12845.
- 15 MNXM1 + 10 MNXM738702 + 5 MNXM731940 + MNXM8756 -> 5 H2O + 10 MNXM5 + 5 MNXM13 + 5 MNXM740696 + MNXM8752 in the cytosol_1. MNXR137626_c1, encoded by HLX43_03135.
- MNXM5 + MNXM730435 -> MNXM1 + MNXM738702 + MNXM622 in the cytosol_1. MNXR153413_c1, encoded by HLX43_12845.
- 18 MNXM1 + 12 MNXM738702 + 6 MNXM731940 + MNXM8603 -> 6 H2O + 12 MNXM5 + 6 MNXM13 + 6 MNXM740696 + MNXM8708 in the cytosol_1. MNXR137628_c1, encoded by HLX43_04230.
- MNXM5 + 2 MNXM726899 -> MNXM1 + MNXM738702 + MNXM732149 in the cytosol_1. MNXR149288_c1, encoded by HLX43_09525 or HLX43_10910.
- MNXM1 + cpd90019 -> MNXM13 + MNXM11919 in the cytosol_1. MNXR137708_c1, encoded by HLX43_02740 or HLX43_07670 or HLX43_11280.
- MNXM11919 -> MNXM101100 in the cytosol_1. MNXR137709_c1, encoded by HLX43_04230.
- MNXM101100 -> MNXM9 + MNXM3288 in the cytosol_1. MNXR137710_c1, encoded by HLX43_05160.
- MNXM9 + MNXM3288 -> MNXM101100 in the cytosol_1. MNXR137710_c1_r, encoded by HLX43_08340.
- MNXM101100 -> MNXM11919 in the cytosol_1. MNXR137709_c1_r, encoded by HLX43_03700.
- MNXM1 + MNXM3 + MNXM11919 -> MNXM40333 + MNXM83 in the cytosol_1. MNXR113468_c1, encoded by HLX43_12095.
- MNXM40333 + MNXM152 -> MNXM1 + MNXM3 + MNXM257 in the cytosol_1. MNXR97804_c1_r, encoded by HLX43_12360.
- 3 MNXM1 + MNXM2588 -> MNXM5657 in the cytosol_1. MNXR112360_c1, encoded by HLX43_14275.
- MNXM5657 -> 3 MNXM1 + MNXM2588 in the cytosol_1. MNXR112360_c1_r, encoded by HLX43_04915.
- MNXM1 + MNXM738702 + MNXM112 -> MNXM5 + MNXM1233 in the cytosol_1. MNXR173151_c1, encoded by HLX43_00695 or HLX43_04840.
- MNXM5 + MNXM1233 -> MNXM1 + MNXM738702 + MNXM112 in the cytosol_1. MNXR173151_c1_r, encoded by HLX43_04915.
- MNXM112 -> MNXM1108176 in the cytosol_1. MNXR153746_c1, encoded by HLX43_02660 or HLX43_10230.
- MNXM1108176 -> MNXM112 in the cytosol_1. MNXR153746_c1_r, no gene assigned.
- MNXM3 + MNXM112 -> MNXM1 + MNXM40333 + MNXM1106067 in the cytosol_1. MNXR173148_c1, encoded by HLX43_14545.
- MNXM1 + MNXM738702 + MNXM1108175 -> MNXM5 + MNXM1233 in the cytosol_1. MNXR191940_c1, encoded by HLX43_00700 or HLX43_11730.
- MNXM5 + MNXM1233 -> MNXM1 + MNXM738702 + MNXM1108175 in the cytosol_1. MNXR191940_c1_r, encoded by HLX43_04915.
- MNXM3 + MNXM1108175 -> MNXM1 + MNXM40333 + MNXM1106067 in the cytosol_1. MNXR192436_c1, encoded by HLX43_14545.
- MNXM1 + MNXM1103847 -> MNXM13 + MNXM664 in the cytosol_1. MNXR95270_c1, encoded by HLX43_14275.
- MNXM8 + MNXM664 -> MNXM1 + MNXM10 + MNXM1467 in the cytosol_1. MNXR95419_c1, encoded by HLX43_00620 or HLX43_04845 or HLX43_04850.
- MNXM1 + MNXM10 + MNXM1709 -> MNXM8 + MNXM440 in the cytosol_1. MNXR138245_c1_r, encoded by HLX43_04765 or HLX43_06740 or HLX43_13245.
- MNXM3 + MNXM440 -> MNXM1 + MNXM40333 + MNXM649 in the cytosol_1. MNXR138209_c1, encoded by HLX43_02530.
- MNXM1 + MNXM1104266 + MNXM733230 -> MNXM26 + MNXM3159 in the cytosol_1. MNXR116529_c1, encoded by HLX43_04840.
- MNXM26 + MNXM725881 -> MNXM1 + MNXM1104266 + MNXM733969 in the cytosol_1. MNXR108502_c1_r, encoded by HLX43_04330.
- MNXM1104266 + MNXM738499 -> MNXM727276 + MNXM731117 in the cytosol_1. MNXR111474_c1, encoded by HLX43_02745 or HLX43_11275.
- H2O + MNXM727276 + MNXM8 + MNXM305 -> MNXM1 + MNXM10 + MNXM60 + MNXM1106156 in the cytosol_1. MNXR101668_c1, encoded by HLX43_01410.
- MNXM1 + MNXM10 + MNXM244 -> MNXM8 + MNXM872 in the cytosol_1. MNXR94902_c1_r, encoded by HLX43_05930 or HLX43_12780 or HLX43_13840.
- MNXM8 + MNXM872 -> MNXM1 + MNXM10 + MNXM244 in the cytosol_1. MNXR94902_c1, encoded by HLX43_12585.
- MNXM1 + MNXM10 + MNXM461 -> MNXM8 + MNXM740330 in the cytosol_1. MNXR107157_c1_r, encoded by HLX43_10375.
- MNXM8 + MNXM740330 -> MNXM1 + MNXM10 + MNXM461 in the cytosol_1. MNXR107157_c1, encoded by HLX43_05965.
- MNXM1 + MNXM10 + MNXM734590 -> MNXM8 + MNXM1107139 in the cytosol_1. MNXR107167_c1_r, encoded by HLX43_03080.
- MNXM8 + MNXM1107139 -> MNXM1 + MNXM10 + MNXM734590 in the cytosol_1. MNXR107167_c1, encoded by HLX43_03105.
- MNXM1 + MNXM10 + MNXM735687 -> MNXM8 + MNXM1820 in the cytosol_1. MNXR146244_c1_r, encoded by HLX43_15420.
- MNXM8 + MNXM1820 -> MNXM1 + MNXM10 + MNXM735687 in the cytosol_1. MNXR146244_c1, encoded by HLX43_02420.
- MNXM1 + MNXM10 + MNXM731281 -> MNXM8 + MNXM737068 in the cytosol_1. MNXR146765_c1_r, encoded by HLX43_05155.
- MNXM8 + MNXM737068 -> MNXM1 + MNXM10 + MNXM731281 in the cytosol_1. MNXR146765_c1, encoded by HLX43_02745 or HLX43_11275.
- MNXM1 + MNXM10 + MNXM727819 -> MNXM8 + MNXM740330 in the cytosol_1. MNXR151636_c1_r, encoded by HLX43_12575.
- MNXM8 + MNXM740330 -> MNXM1 + MNXM10 + MNXM727819 in the cytosol_1. MNXR151636_c1, encoded by HLX43_00435 or HLX43_00890 or HLX43_03495 or HLX43_06905 or HLX43_07320.
- MNXM1 + MNXM10 + MNXM1103802 -> MNXM8 + MNXM1105912 in the cytosol_1. MNXR189650_c1_r, encoded by HLX43_00435 or HLX43_00890 or HLX43_03495 or HLX43_06905 or HLX43_07320.
- H2O + MNXM8 + MNXM735455 -> 2 MNXM1 + MNXM10 + MNXM1107769 in the cytosol_1. MNXR147168_c1, encoded by (HLX43_04010 and HLX43_04015) or HLX43_04005 or HLX43_04765 or HLX43_06740 or HLX43_13245.
- MNXM1 + MNXM10 + MNXM305 -> MNXM8 + MNXM1105919 in the cytosol_1. MNXR145204_c1_r, encoded by HLX43_09525 or HLX43_10910.
- H2O + MNXM8 + MNXM732880 -> 2 MNXM1 + MNXM10 + MNXM731835 in the cytosol_1. MNXR101018_c1, encoded by HLX43_06980.
- 2 MNXM1 + MNXM10 + MNXM1107683 -> H2O + MNXM8 + MNXM1105990 in the cytosol_1. MNXR146215_c1_r, encoded by HLX43_04005.
- H2O + MNXM8 + MNXM1105990 -> 2 MNXM1 + MNXM10 + MNXM1107683 in the cytosol_1. MNXR146215_c1, encoded by HLX43_08855.
- MNXM1 + MNXM10 + MNXM617 -> MNXM8 + MNXM281 in the cytosol_1. MNXR97399_c1_r, encoded by HLX43_01395 and HLX43_01405.
- MNXM8 + MNXM727604 -> MNXM1 + MNXM10 + MNXM541 in the cytosol_1. MNXR102527_c1, encoded by HLX43_00695 or HLX43_04840.
- MNXM1 + MNXM10 + MNXM732880 -> MNXM8 + MNXM1118 in the cytosol_1. MNXR107413_c1_r, encoded by HLX43_11855.
- MNXM8 + MNXM1118 -> MNXM1 + MNXM10 + MNXM732880 in the cytosol_1. MNXR107413_c1, encoded by HLX43_10375.
- MNXM1 + MNXM741173 + MNXM10 + MNXM741240 -> H2O + MNXM8 + MNXM735171 in the cytosol_1. MNXR146787_c1_r, encoded by HLX43_13690.
- H2O + MNXM8 + MNXM735171 -> MNXM1 + MNXM741173 + MNXM10 + MNXM741240 in the cytosol_1. MNXR146787_c1, encoded by HLX43_03510 or HLX43_04280.
- 2 MNXM1 + MNXM10 + MNXM1021 -> H2O + MNXM8 + MNXM1410 in the cytosol_1. MNXR102248_c1_r, encoded by HLX43_04915.
- H2O + MNXM8 + MNXM1410 -> 2 MNXM1 + MNXM10 + MNXM1021 in the cytosol_1. MNXR102248_c1, encoded by HLX43_02310 or HLX43_02315 or HLX43_02735 or HLX43_05135.
- MNXM1 + MNXM10 + MNXM310 -> MNXM8 + MNXM909 in the cytosol_1. MNXR101008_c1_r, encoded by HLX43_00435 or HLX43_00890 or HLX43_03495 or HLX43_06905 or HLX43_07320.
- MNXM8 + MNXM440 -> MNXM1 + MNXM10 + MNXM1709 in the cytosol_1. MNXR138245_c1, encoded by HLX43_13530.
- MNXM1 + MNXM10 + MNXM310 -> MNXM8 + MNXM732881 in the cytosol_1. MNXR152942_c1_r, encoded by HLX43_02410 or HLX43_04770.
- MNXM8 + MNXM732881 -> MNXM1 + MNXM10 + MNXM310 in the cytosol_1. MNXR152942_c1, encoded by HLX43_02410 or HLX43_04770 or HLX43_06745 or HLX43_06900 or HLX43_13230.
- MNXM1 + MNXM10 + MNXM737266 -> H2O + MNXM8 + MNXM473 in the cytosol_1. MNXR152947_c1_r, encoded by HLX43_00435 or HLX43_00890 or HLX43_03495 or HLX43_06905 or HLX43_07320.
- MNXM8 + MNXM737312 -> MNXM10 + MNXM13 + MNXM153 in the cytosol_1. MNXR146103_c1, encoded by HLX43_12040.
- MNXM1 + MNXM10 + MNXM728348 -> MNXM8 + MNXM2011 in the cytosol_1. MNXR146500_c1_r, encoded by HLX43_00435 or HLX43_00890 or HLX43_03495 or HLX43_06905 or HLX43_07320.
- MNXM8 + MNXM2011 -> MNXM1 + MNXM10 + MNXM728348 in the cytosol_1. MNXR146500_c1, encoded by HLX43_01035 or HLX43_04210.
- 2 MNXM1 + MNXM10 + MNXM850 -> H2O + MNXM8 + MNXM4270 in the cytosol_1. MNXR105348_c1_r, encoded by HLX43_02150.
- H2O + MNXM8 + MNXM4270 -> 2 MNXM1 + MNXM10 + MNXM850 in the cytosol_1. MNXR105348_c1, encoded by HLX43_04805 or HLX43_11180 or HLX43_15665.
- 2 MNXM1 + MNXM10 + MNXM383 -> H2O + MNXM8 + MNXM518 in the cytosol_1. MNXR95744_c1_r, encoded by HLX43_00615 or HLX43_11560 or HLX43_15610.
- H2O + MNXM5 + MNXM518 -> 2 MNXM1 + MNXM738702 + MNXM383 in the cytosol_1. MNXR95746_c1, encoded by HLX43_14275.
- MNXM1 + MNXM1104266 + MNXM733231 -> MNXM26 + MNXM3159 in the cytosol_1. MNXR173359_c1, encoded by HLX43_04840.
- MNXM26 + MNXM3159 -> MNXM1 + MNXM1104266 + MNXM1101251 in the cytosol_1. MNXR108580_c1_r, encoded by HLX43_12845.
- MNXM8 + MNXM1101251 -> MNXM1 + MNXM10 + MNXM20 in the cytosol_1. MNXR111769_c1, encoded by HLX43_12465.
- 2 MNXM1 + MNXM10 + MNXM735208 -> H2O + MNXM8 + MNXM479 in the cytosol_1. MNXR95004_c1_r, encoded by HLX43_00435 or HLX43_00890 or HLX43_03495 or HLX43_06905 or HLX43_07320.
- H2O + MNXM8 + MNXM479 -> 2 MNXM1 + MNXM10 + MNXM735208 in the cytosol_1. MNXR95004_c1, encoded by HLX43_00435 or HLX43_00890 or HLX43_03495 or HLX43_06905 or HLX43_07320.
- 2 MNXM1 + MNXM10 + MNXM730246 -> H2O + MNXM8 + MNXM726701 in the cytosol_1. MNXR151464_c1_r, encoded by HLX43_12845 or HLX43_08820.
- H2O + MNXM8 + MNXM726701 -> 2 MNXM1 + MNXM10 + MNXM730246 in the cytosol_1. MNXR151464_c1, encoded by HLX43_00435 or HLX43_00890 or HLX43_03495 or HLX43_06905 or HLX43_07320.
- 2 MNXM1 + MNXM10 + MNXM2422 -> H2O + MNXM8 + MNXM2716 in the cytosol_1. MNXR107839_c1_r, encoded by HLX43_04230.
- H2O + MNXM8 + MNXM2716 -> 2 MNXM1 + MNXM10 + MNXM2422 in the cytosol_1. MNXR107839_c1, encoded by HLX43_13755.